Cardiolipin Biosynthesis CL(16:0/i-22:0/24:0/24:0) (SMP0283568)

Organism: Mus musculus
Category: Metabolite Pathway / Metabolic

Summary
Cardiolipin (CL) is an important component of the inner mitochondrial membrane where it constitutes about 20% of the total lipid composition. It is essential for the optimal function of numerous enzymes that are involved in mitochondrial energy metabolism (Wikipedia). Cardiolipin biosynthesis occurs mainly in the mitochondria, but there also exists an alternative synthesis route for CDP-diacylglycerol that takes place in the endoplasmic reticulum. This second route may supplement this pathway. All membrane-localized enzymes are coloured dark green in the image. First, dihydroxyacetone phosphate (or glycerone phosphate) from glycolysis is used by the cytosolic enzyme glycerol-3-phosphate dehydrogenase [NAD(+)] to synthesize sn-glycerol 3-phosphate. Second, the mitochondrial outer membrane enzyme glycerol-3-phosphate acyltransferase esterifies an acyl-group to the sn-1 position of sn-glycerol 3-phosphate to form 1-acyl-sn-glycerol 3-phosphate (lysophosphatidic acid or LPA). Third, the enzyme 1-acyl-sn-glycerol-3-phosphate acyltransferase converts LPA into phosphatidic acid (PA or 1,2-diacyl-sn-glycerol 3-phosphate) by esterifying an acyl-group to the sn-2 position of the glycerol backbone. PA is then transferred to the inner mitochondrial membrane to continue cardiolipin synthesis. Fourth, magnesium-dependent phosphatidate cytidylyltransferase catalyzes the conversion of PA into CDP-diacylglycerol. Fifth, CDP-diacylglycerol--glycerol-3-phosphate 3-phosphatidyltransferase synthesizes phosphatidylglycerophosphate (PGP). Sixth, phosphatidylglycerophosphatase and protein-tyrosine phosphatase dephosphorylates PGP to form phosphatidylglycerol (PG). Last, cardiolipin synthase catalyzes the synthesis of cardiolipin by transferring a phosphatidyl group from a second CDP-diacylglycerol to PG. It requires a divalent metal cation cofactor.

References
PMID 3027100, PMID 3755721, PMID 3015943, PMID 1721057, PMID 16682971, PMID 16141072